Cardiolipin Biosynthesis CL(22:6(4Z,7Z,10Z,13Z,16Z,19Z)/18:1(11Z)/22:6(4Z,7Z,10Z,13Z,16Z,19Z)/22:6(4Z,7Z,10Z,13Z,16Z,19Z)) (SMP0072608, PW073624)

Organism: Mus musculus
Category: Metabolic

Description:
Cardiolipin (CL) is an important component of the inner mitochondrial membrane where it constitutes about 20% of the total lipid composition. It is essential for the optimal function of numerous enzymes that are involved in mitochondrial energy metabolism (Wikipedia). Cardiolipin biosynthesis occurs mainly in the mitochondria, but there also exists an alternative synthesis route for CDP-diacylglycerol that takes place in the endoplasmic reticulum. This second route may supplement this pathway. All membrane-localized enzymes are coloured dark green in the image. First, dihydroxyacetone phosphate (or glycerone phosphate) from glycolysis is used by the cytosolic enzyme glycerol-3-phosphate dehydrogenase [NAD(+)] to synthesize sn-glycerol 3-phosphate. Second, the mitochondrial outer membrane enzyme glycerol-3-phosphate acyltransferase esterifies an acyl-group to the sn-1 position of sn-glycerol 3-phosphate to form 1-acyl-sn-glycerol 3-phosphate (lysophosphatidic acid or LPA). Third, the enzyme 1-acyl-sn-glycerol-3-phosphate acyltransferase converts LPA into phosphatidic acid (PA or 1,2-diacyl-sn-glycerol 3-phosphate) by esterifying an acyl-group to the sn-2 position of the glycerol backbone. PA is then transferred to the inner mitochondrial membrane to continue cardiolipin synthesis. Fourth, magnesium-dependent phosphatidate cytidylyltransferase catalyzes the conversion of PA into CDP-diacylglycerol. Fifth, CDP-diacylglycerol--glycerol-3-phosphate 3-phosphatidyltransferase synthesizes phosphatidylglycerophosphate (PGP). Sixth, phosphatidylglycerophosphatase and protein-tyrosine phosphatase dephosphorylates PGP to form phosphatidylglycerol (PG). Last, cardiolipin synthase catalyzes the synthesis of cardiolipin by transferring a phosphatidyl group from a second CDP-diacylglycerol to PG. It requires a divalent metal cation cofactor.

Reactions and transport:
1. NADH + Dihydroxyacetone phosphate + Hydrogen Ion => NAD + Glycerol 3-phosphate; enzyme: Glycerol-3-phosphate dehydrogenase [NAD(+)], cytoplasmic (Gpd1)
2. Docosahexaenoyl-CoA + Glycerol 3-phosphate => Coenzyme A + LPA(22:6(4Z,7Z,10Z,13Z,16Z,19Z)/0:0); enzyme: Glycerol-3-phosphate acyltransferase 1, mitochondrial (Gpam)
3. LPA(22:6(4Z,7Z,10Z,13Z,16Z,19Z)/0:0) + cis-Vaccenoyl-CoA => Coenzyme A + PA(22:6(4Z,7Z,10Z,13Z,16Z,19Z)/18:1(11Z)); enzyme: 1-acyl-sn-glycerol-3-phosphate acyltransferase epsilon (Agpat5)
4. Transport: PA(22:6(4Z,7Z,10Z,13Z,16Z,19Z)/18:1(11Z)) [Mitochondrial Outer Membrane] => PA(22:6(4Z,7Z,10Z,13Z,16Z,19Z)/18:1(11Z)) [Mitochondrial Inner Membrane]
5. Cytidine triphosphate + PA(22:6(4Z,7Z,10Z,13Z,16Z,19Z)/18:1(11Z)) => CDP-DG(22:6(4Z,7Z,10Z,13Z,16Z,19Z)/18:1(11Z)) + Pyrophosphate; enzyme: Phosphatidate cytidylyltransferase 2 (Cds2); EC 2.7.7.41
6. CDP-DG(22:6(4Z,7Z,10Z,13Z,16Z,19Z)/18:1(11Z)) + Glycerol 3-phosphate => PGP(22:6(4Z,7Z,10Z,13Z,16Z,19Z)/18:1(11Z)) + Cytidine monophosphate; enzyme: CDP-diacylglycerol--glycerol-3-phosphate 3-phosphatidyltransferase, mitochondrial (Pgs1); EC 2.7.8.5
7. PGP(22:6(4Z,7Z,10Z,13Z,16Z,19Z)/18:1(11Z)) + Water => PG(22:6(4Z,7Z,10Z,13Z,16Z,19Z)/18:1(11Z)) + Phosphate; enzyme: Phosphatidylglycerophosphatase and protein-tyrosine phosphatase 1 (Ptpmt1)
8. PG(22:6(4Z,7Z,10Z,13Z,16Z,19Z)/18:1(11Z)) + CDP-DG(22:6(4Z,7Z,10Z,13Z,16Z,19Z)/22:6(4Z,7Z,10Z,13Z,16Z,19Z)) => CL(22:6(4Z,7Z,10Z,13Z,16Z,19Z)/18:1(11Z)/22:6(4Z,7Z,10Z,13Z,16Z,19Z)/22:6(4Z,7Z,10Z,13Z,16Z,19Z)) + Cytidine monophosphate; enzyme: Cardiolipin synthase (CMP-forming) (Crls1)

Linked pathways:
Glycolysis via Dihydroxyacetone phosphate

Proteins:
Glycerol-3-phosphate acyltransferase 1, mitochondrial (Gpam, Q61586); Phosphatidylglycerophosphatase and protein-tyrosine phosphatase 1 (Ptpmt1, Q66GT5); CDP-diacylglycerol--glycerol-3-phosphate 3-phosphatidyltransferase, mitochondrial (Pgs1, Q8BHF7); Phosphatidate cytidylyltransferase 2 (Cds2, Q99L43); 1-acyl-sn-glycerol-3-phosphate acyltransferase epsilon (Agpat5, Q9D1E8); Cardiolipin synthase (CMP-forming) (Crls1, Q80ZM8); Glycerol-3-phosphate dehydrogenase [NAD(+)], cytoplasmic (Gpd1, P13707)

Metabolites:
CDP-DG(22:6(4Z,7Z,10Z,13Z,16Z,19Z)/18:1(11Z)); CDP-DG(22:6(4Z,7Z,10Z,13Z,16Z,19Z)/22:6(4Z,7Z,10Z,13Z,16Z,19Z)); CL(22:6(4Z,7Z,10Z,13Z,16Z,19Z)/18:1(11Z)/22:6(4Z,7Z,10Z,13Z,16Z,19Z)/22:6(4Z,7Z,10Z,13Z,16Z,19Z)); Coenzyme A; Cytidine monophosphate; Cytidine triphosphate; Dihydroxyacetone phosphate; Docosahexaenoyl-CoA; Glycerol 3-phosphate; Hydrogen Ion; LPA(22:6(4Z,7Z,10Z,13Z,16Z,19Z)/0:0); NAD; NADH; PA(22:6(4Z,7Z,10Z,13Z,16Z,19Z)/18:1(11Z)); PG(22:6(4Z,7Z,10Z,13Z,16Z,19Z)/18:1(11Z)); PGP(22:6(4Z,7Z,10Z,13Z,16Z,19Z)/18:1(11Z)); Phosphate; Pyrophosphate; Water; cis-Vaccenoyl-CoA